One subsystem of Path2Models BMID000000142798, a genome-scale metabolic model of Enterobacter cloacae subsp. cloacae ENHKU01: 3 reactions and 3 genes.
The model assigns no subsystems; reactions are grouped by the KEGG pathway of their KEGG reaction, so a group may be only a fragment of its pathway. Arrows are two-way because the pipeline did not curate directions.

reaction | equation | compartment | EC | gene rule | PMID
4-(2-Aminoethyl)-1,2-benzenediol:oxygen oxidoreductase(deaminating)(flavin-containing) | H2O + dopamine + dioxygen <=> 3,4-dihydroxyphenylacetaldehyde + NH4(+) + hydrogen peroxide | intracellular | 1.4.3.21, 1.4.3.4, 1.4.3.6, 1.4.9.2 | ECENHK_10295 | -
L-Tyrosine:oxygen oxidoreductase (deaminating) | H(+) + H2O + dioxygen + L-tyrosine zwitterion <=> H(+) + NH4(+) + 3-(4-hydroxyphenyl)pyruvate + hydrogen peroxide | intracellular | 1.4.3.2 | ECENHK_01625 or ECENHK_14505 | -
L-tyrosine:2-oxoglutarate aminotransferase | 2-oxoglutarate + L-tyrosine zwitterion <=> 3-(4-hydroxyphenyl)pyruvate + L-glutamate | intracellular | 2.6.1.1, 2.6.1.5, 2.6.1.57, 2.6.1.9 | ECENHK_14505 or ECENHK_01625 | -

Genes: ECENHK_10295, ECENHK_14505, ECENHK_01625

Subsystem: Isoquinoline alkaloid biosynthesis